Cardiolipin Biosynthesis CL(i-14:0/a-13:0/i-22:0/i-12:0)[rac] (SMP0359095)

Organism: Homo sapiens
Category: Metabolite Pathway / Metabolic

Description:
Cardiolipin (CL) is an important component of the inner mitochondrial membrane where it constitutes about 20% of the total lipid composition. It is essential for the optimal function of numerous enzymes that are involved in mitochondrial energy metabolism (Wikipedia). Cardiolipin biosynthesis occurs mainly in the mitochondria, but there also exists an alternative synthesis route for CDP-diacylglycerol that takes place in the endoplasmic reticulum. This second route may supplement this pathway. All membrane-localized enzymes are coloured dark green in the image. First, dihydroxyacetone phosphate (or glycerone phosphate) from glycolysis is used by the cytosolic enzyme glycerol-3-phosphate dehydrogenase [NAD(+)] to synthesize sn-glycerol 3-phosphate. Second, the mitochondrial outer membrane enzyme glycerol-3-phosphate acyltransferase esterifies an acyl-group to the sn-1 position of sn-glycerol 3-phosphate to form 1-acyl-sn-glycerol 3-phosphate (lysophosphatidic acid or LPA). Third, the enzyme 1-acyl-sn-glycerol-3-phosphate acyltransferase converts LPA into phosphatidic acid (PA or 1,2-diacyl-sn-glycerol 3-phosphate) by esterifying an acyl-group to the sn-2 position of the glycerol backbone. PA is then transferred to the inner mitochondrial membrane to continue cardiolipin synthesis. Fourth, magnesium-dependent phosphatidate cytidylyltransferase catalyzes the conversion of PA into CDP-diacylglycerol. Fifth, CDP-diacylglycerol--glycerol-3-phosphate 3-phosphatidyltransferase synthesizes phosphatidylglycerophosphate (PGP). Sixth, phosphatidylglycerophosphatase and protein-tyrosine phosphatase dephosphorylates PGP to form phosphatidylglycerol (PG). Last, cardiolipin synthase catalyzes the synthesis of cardiolipin by transferring a phosphatidyl group from a second CDP-diacylglycerol to PG. It requires a divalent metal cation cofactor.

Proteins:
Glycerol-3-phosphate dehydrogenase [NAD(+)], cytoplasmic (GPD1, P21695); 1-Acyl-sn-glycerol-3-phosphate acyltransferase epsilon (AGPAT5, Q9NUQ2); Phosphatidate cytidylyltransferase 2 (CDS2, O95674); CDP-diacylglycerol--glycerol-3-phosphate 3-phosphatidyltransferase, mitochondrial (PGS1, Q32NB8); Phosphatidylglycerophosphatase and protein-tyrosine phosphatase 1 (PTPMT1, Q8WUK0); Cardiolipin synthase (CRLS1, Q9UJA2); Glycerol-3-phosphate acyltransferase

Genes in the diagram:
GPAM

Metabolites:
Anteisotridecanoyl-CoA; CDP-DG(i-14:0/a-13:0); CDP-DG(i-22:0/i-12:0); Coenzyme A; Cytidine monophosphate; Cytidine triphosphate; Dihydroxyacetone phosphate; Glycerol 3-phosphate; Hydrogen Ion; Isotetradecanoyl-CoA; LysoPA(i-14:0/0:0); NAD; NADH; PA(i-14:0/a-13:0); PG(16:0/16:0); PGP(i-14:0/a-13:0); Phosphate; Pyrophosphate; Water

Reactions among these elements:
1. Dihydroxyacetone phosphate + NADH => Glycerol 3-phosphate + NAD; catalyst: Glycerol-3-phosphate dehydrogenase [NAD(+)], cytoplasmic (GPD1)
2. Isotetradecanoyl-CoA + Glycerol 3-phosphate => Coenzyme A + LysoPA(i-14:0/0:0); catalyst: Glycerol-3-phosphate acyltransferase (GPAM)
3. LysoPA(i-14:0/0:0) + Anteisotridecanoyl-CoA => PA(i-14:0/a-13:0) + Coenzyme A; catalyst: 1-Acyl-sn-glycerol-3-phosphate acyltransferase epsilon (AGPAT5)
4. Cytidine triphosphate + PA(i-14:0/a-13:0) => Pyrophosphate + CDP-DG(i-14:0/a-13:0); catalyst: Phosphatidate cytidylyltransferase 2 (CDS2)
5. CDP-DG(i-14:0/a-13:0) + Glycerol 3-phosphate => PGP(i-14:0/a-13:0) + Cytidine monophosphate; catalyst: CDP-diacylglycerol--glycerol-3-phosphate 3-phosphatidyltransferase, mitochondrial (PGS1)

References:
PMID 16678169, PMID 21173190, PMID 22409430, PMID 18238778, PMID 16460752, PMID 24549054, PMID 7772607, PMID 14702039, PMID 17974005